Path2Models BMID000000140553: Phenylalanine, tyrosine and tryptophan biosynthesis
Organism: Bacillus megaterium (strain ATCC 12872 / QMB1551)
29 reactions and 49 genes.
The model assigns no subsystems; reactions are grouped by the KEGG pathway of their KEGG reaction, so a group may be only a fragment of its pathway. Arrows are two-way because the pipeline did not curate directions.

1. L-serine hydro-lyase [adding 1-C-(indol-3-yl)glycerol 3-phosphate; L-tryptophan and glyceraldehyde-3-phosphate-forming] (MNXR5139_i), EC 4.2.1.20
   H2O + D-glyceraldehyde 3-phosphate + L-tryptophan zwitterion ⇌ L-serine + (1S,2R)-1-C-(indol-3-yl)glycerol 3-phosphate(2-)  (intracellular)
   Genes: BMQ_4318 or BMQ_4319 or MetaCyc_GHSY_4318_MONOMER or MetaCyc_GHSY_4319_MONOMER

2. (1S,2R)-1-C-(indol-3-yl)glycerol 3-phosphate D-glyceraldehyde-3-phosphate-lyase (MNXR5141_i), EC 4.1.2.8, 4.2.1.20
   indole + D-glyceraldehyde 3-phosphate ⇌ (1S,2R)-1-C-(indol-3-yl)glycerol 3-phosphate(2-)  (intracellular)
   Genes: BMQ_4318 or MetaCyc_GHSY_4318_MONOMER or MetaCyc_GHSY_4319_MONOMER

3. 1-(2-Carboxyphenylamino)-1-deoxy-D-ribulose-5-phosphate carboxy-lyase(cyclizing) (MNXR3091_i), EC 4.1.1.48
   H(+) + 1-(2-carboxylatophenylamino)-1-deoxy-D-ribulose 5-phosphate(3-) ⇌ CO(2) + H2O + (1S,2R)-1-C-(indol-3-yl)glycerol 3-phosphate(2-)  (intracellular)
   Genes: BMQ_4321 or MetaCyc_GHSY_4321_MONOMER

4. prephenate hydro-lyase (decarboxylating; phenylpyruvate-forming) (MNXR4404_i), EC 1.3.1.12, 4.2.1.51, 4.2.1.91
   H(+) + prephenate ⇌ CO(2) + H2O + keto-phenylpyruvate  (intracellular)
   Genes: BMQ_4655 or MetaCyc_GHSY_4655_MONOMER

5. L-arogenate hydro-lyase (decarboxylating; L-phenylalanine-forming) (MNXR8552_i), EC 4.2.1.51, 4.2.1.91
   H(+) + L-arogenate(1-) ⇌ CO(2) + H2O + L-phenylalanine  (intracellular)
   Genes: BMQ_4655

6. Prephenate:NAD+ oxidoreductase(decarboxylating) (MNXR4402_i), EC 1.3.1.12, 1.3.1.43, 1.3.1.52
   prephenate + NAD(+) ⇌ NADH(2-) + CO(2) + 3-(4-hydroxyphenyl)pyruvate  (intracellular)
   Genes: BMQ_4316 or MetaCyc_GHSY_2999_MONOMER or MetaCyc_GHSY_4316_MONOMER

7. L-tyrosine:2-oxoglutarate aminotransferase (MNXR32524_i), EC 2.6.1.1, 2.6.1.5, 2.6.1.57, 2.6.1.9
   2-oxoglutarate + L-tyrosine zwitterion ⇌ 3-(4-hydroxyphenyl)pyruvate + L-glutamate  (intracellular)
   Genes: BMQ_1397 or BMQ_4317

8. Prephenate:NADP+ oxidoreductase(decarboxylating) (MNXR4403_i), EC 1.3.1.13, 1.3.1.43
   CO(2) + 3-(4-hydroxyphenyl)pyruvate + NADPH ⇌ NADP(+) + prephenate  (intracellular)
   Genes: BMQ_4316

9. Shikimate:NADP+ 3-oxidoreductase (MNXR55917_i), EC 1.1.1.25, 1.1.1.282
   H(+) + NADPH + 3-Dehydroshikimate ⇌ NADP(+) + shikimate  (intracellular)
   Genes: BMQ_0974 or BMQ_4584 or MetaCyc_GHSY_974_MONOMER or MetaCyc_GHSY_4584_MONOMER

10. ATP:shikimate 3-phosphotransferase (MNXR4842_i), EC 2.7.1.71
   H(+) + 3-phosphoshikimate + ADP ⇌ ATP + shikimate  (intracellular)
   Genes: BMQ_0951 or MetaCyc_GHSY_951_MONOMER

11. Shikimate:pyrroloquinoline-quinone 3-oxidoreductase (MNXR59365_i), EC 1.1.5.8, 1.1.99.25
   3-Dehydroshikimate + pyrroloquinoline quinol(3-) ⇌ pyrroloquinoline quinone + shikimate  (intracellular)
   Genes: BMQ_0974 or BMQ_4584

12. shikimate:NAD+ 3-oxidoreductase (MNXR56274_i), EC 1.1.1.-, 1.1.1.25, 1.1.1.282
   H(+) + NADH(2-) + 3-Dehydroshikimate ⇌ shikimate + NAD(+)  (intracellular)
   Genes: BMQ_0974 or BMQ_4584

13. L-phenylalanine:NAD+ oxidoreductase (deaminating) (MNXR7121_i), EC 1.4.1.20, 1.4.1.9
   H2O + NAD(+) + L-phenylalanine ⇌ H(+) + NADH(2-) + NH4(+) + keto-phenylpyruvate  (intracellular)
   Genes: BMQ_1397 or BMQ_4317 or MetaCyc_GHSY_5306_MONOMER

14. chorismate pyruvate-lyase (amino-accepting; anthranilate-forming) (MNXR729_i), EC 4.1.3.27
   H(+) + anthranilate + H2O + pyruvate ⇌ NH4(+) + chorismate(2-)  (intracellular)
   Genes: BMQ_4323

15. 5-O-(1-Carboxyvinyl)-3-phosphoshikimate phosphate-lyase (chorismate-forming) (MNXR1160_i), EC 4.2.3.5
   chorismate(2-) + phosphate ⇌ 5-O-(1-carboxylatovinyl)-3-phosphonatoshikimate  (intracellular)
   Genes: BMQ_3000 or BMQ_4325 or MetaCyc_GHSY_3000_MONOMER or MetaCyc_GHSY_4325_MONOMER

16. Phosphoenolpyruvate:3-phosphoshikimate 5-O-(1-carboxyvinyl)-transferase (MNXR4464_i), EC 2.5.1.19
   3-phosphoshikimate + phosphoenolpyruvate ⇌ 5-O-(1-carboxylatovinyl)-3-phosphonatoshikimate + phosphate  (intracellular)
   Genes: BMQ_2998 or BMQ_4315 or MetaCyc_GHSY_2998_MONOMER or MetaCyc_GHSY_4315_MONOMER

17. Chorismate pyruvate-lyase (amino-accepting) (MNXR32743_i), EC 4.1.3.27
   H(+) + anthranilate + pyruvate + L-glutamate ⇌ chorismate(2-) + L-glutamine zwitterion  (intracellular)
   Genes: BMQ_4323 or MetaCyc_GHSY_96_MONOMER or MetaCyc_GHSY_4323_MONOMER

18. Chorismate pyruvatemutase (MNXR1159_i), EC 5.4.99.5
   chorismate(2-) ⇌ prephenate  (intracellular)
   Genes: BMQ_3001 or BMQ_4656 or BMQ_4819 or MetaCyc_GHSY_4655_MONOMER

19. L-Phenylalanine:oxygen oxidoreductase (deaminating) (MNXR10200_i), EC 1.4.3.2
   H2O + dioxygen + L-phenylalanine ⇌ NH4(+) + keto-phenylpyruvate + hydrogen peroxide  (intracellular)
   Genes: BMQ_1397 or BMQ_4317

20. L-Tyrosine:oxygen oxidoreductase (deaminating) (MNXR14134_i), EC 1.4.3.2
   H(+) + H2O + dioxygen + L-tyrosine zwitterion ⇌ H(+) + NH4(+) + 3-(4-hydroxyphenyl)pyruvate + hydrogen peroxide  (intracellular)
   Genes: BMQ_1397 or BMQ_4317

21. L-tyrosine:pyruvate aminotransferase (MNXR18726_i), EC 2.6.1.58
   pyruvate + L-tyrosine zwitterion ⇌ 3-(4-hydroxyphenyl)pyruvate + L-alanine zwitterion  (intracellular)
   Genes: BMQ_1397 or BMQ_4317

22. L-phenylalanine:pyruvate aminotransferase (MNXR8072_i), EC 2.6.1.58
   pyruvate + L-phenylalanine ⇌ keto-phenylpyruvate + L-alanine zwitterion  (intracellular)
   Genes: BMQ_1397 or BMQ_4317

23. L-Phenylalanine:2-oxoglutarate aminotransferase (MNXR32168_i), EC 2.6.1.1, 2.6.1.24, 2.6.1.42, 2.6.1.5, 2.6.1.57, 2.6.1.58, 2.6.1.60, 2.6.1.7, 2.6.1.9
   2-oxoglutarate + L-phenylalanine ⇌ keto-phenylpyruvate + L-glutamate  (intracellular)
   Genes: BMQ_4317 or BMQ_1397 or MetaCyc_GHSY_4948_MONOMER or MetaCyc_GHSY_1397_MONOMER

24. L-serine hydro-lyase (adding indole; L-tryptophan-forming) (MNXR5140_i), EC 4.2.1.122, 4.2.1.20
   H2O + L-tryptophan zwitterion ⇌ indole + L-serine  (intracellular)
   Genes: BMQ_4319 or BMQ_4318 or MetaCyc_GHSY_4318_MONOMER or MetaCyc_GHSY_4319_MONOMER

25. Phosphoenolpyruvate:D-erythrose-4-phosphate C-(1-carboxyvinyl)transferase (phosphate hydrolysing, 2-carboxy-2-oxoethyl-forming) (MNXR1486_i), EC 2.5.1.54, 4.1.2.15
   H2O + D-erythrose 4-phosphate(2-) + phosphoenolpyruvate ⇌ 7-phospho-2-dehydro-3-deoxy-D-arabino-heptonate + phosphate  (intracellular)
   Genes: BMQ_3001 or BMQ_4819 or MetaCyc_GHSY_3001_MONOMER or MetaCyc_GHSY_4819_MONOMER

26. 2-Dehydro-3-deoxy-D-arabino-heptonate 7-phosphate phosphate-lyase (cyclyzing) (MNXR1594_i), EC 4.2.3.4, 4.6.1.3
   (-)-3-dehydroquinate + phosphate ⇌ 7-phospho-2-dehydro-3-deoxy-D-arabino-heptonate  (intracellular)
   Genes: BMQ_4324 or MetaCyc_GHSY_4324_MONOMER

27. N-(5-Phospho-D-ribosyl)anthranilate:pyrophosphate phosphoribosyl-transferase (MNXR55047_i), EC 2.4.2.18
   anthranilate + 5-phosphoribosyl diphosphate ⇌ diphosphate(3-) + N-(5-phosphonato-beta-D-ribosyl)anthranilate  (intracellular)
   Genes: BMQ_2963 or BMQ_4322 or MetaCyc_GHSY_4322_MONOMER

28. N-(5-Phospho-beta-D-ribosyl)anthranilate ketol-isomerase (MNXR4422_i), EC 5.3.1.24
   N-(5-phosphonato-beta-D-ribosyl)anthranilate ⇌ 1-(2-carboxylatophenylamino)-1-deoxy-D-ribulose 5-phosphate(3-)  (intracellular)
   Genes: BMQ_4320 or MetaCyc_GHSY_4320_MONOMER

29. 3-Dehydroquinate hydro-lyase (MNXR55233_i), EC 4.2.1.10
   H2O + 3-Dehydroshikimate ⇌ (-)-3-dehydroquinate  (intracellular)
   Genes: BMQ_0954 or BMQ_4474 or MetaCyc_GHSY_954_MONOMER or MetaCyc_GHSY_4474_MONOMER

Genes: BMQ_4318, BMQ_4319, MetaCyc_GHSY_4318_MONOMER, MetaCyc_GHSY_4319_MONOMER, BMQ_1397, BMQ_4317, MetaCyc_GHSY_4948_MONOMER, MetaCyc_GHSY_1397_MONOMER, BMQ_3001, BMQ_4819, MetaCyc_GHSY_3001_MONOMER, MetaCyc_GHSY_4819_MONOMER, BMQ_3000, BMQ_4325, MetaCyc_GHSY_3000_MONOMER, MetaCyc_GHSY_4325_MONOMER, BMQ_4321, MetaCyc_GHSY_4321_MONOMER, BMQ_4320, MetaCyc_GHSY_4320_MONOMER, BMQ_2963, BMQ_4322, MetaCyc_GHSY_4322_MONOMER, BMQ_4323, MetaCyc_GHSY_96_MONOMER, MetaCyc_GHSY_4323_MONOMER, BMQ_4656, MetaCyc_GHSY_4655_MONOMER, BMQ_4655, BMQ_4316, MetaCyc_GHSY_2999_MONOMER, MetaCyc_GHSY_4316_MONOMER, BMQ_2998, BMQ_4315, MetaCyc_GHSY_2998_MONOMER, MetaCyc_GHSY_4315_MONOMER, BMQ_0951, MetaCyc_GHSY_951_MONOMER, BMQ_0974, BMQ_4584, MetaCyc_GHSY_974_MONOMER, MetaCyc_GHSY_4584_MONOMER, BMQ_0954, BMQ_4474, MetaCyc_GHSY_954_MONOMER, MetaCyc_GHSY_4474_MONOMER, BMQ_4324, MetaCyc_GHSY_4324_MONOMER, MetaCyc_GHSY_5306_MONOMER